A KEGG organism pathway
Organism: Gambusia affinis (western mosquitofish) (Eukaryotes > Animals > Fishes > other Teleostei) (part 1 of 2)
The steps and any description are KEGG's general ones. This genome's genes are matched to them by orthology.

Reaction sequence 1
1. beta-D-Glucose 6-phosphate <=> D-Glucono-1,5-lactone 6-phosphate. beta-D-Glucose 6-phosphate + NADP+ <=> D-Glucono-1,5-lactone 6-phosphate + NADPH + H+ (R02736, EC 1.1.1.363, 1.1.1.49). Catalysed by glucose-6-phosphate 1-dehydrogenase: 122837620, 122839144. Alternatively: beta-D-Glucose 6-phosphate + NAD+ <=> D-Glucono-1,5-lactone 6-phosphate + NADH + H+ (R10907, EC 1.1.1.363). Catalysed by glucose-6-phosphate 1-dehydrogenase: 122837620, 122839144.
2. D-Glucono-1,5-lactone 6-phosphate <=> 6-Phospho-D-gluconate. D-Glucono-1,5-lactone 6-phosphate + H2O <=> 6-Phospho-D-gluconate (R02035, EC 3.1.1.31). Catalysed by 6-phosphogluconolactonase: pgls (122821593).
3. 6-Phospho-D-gluconate <=> D-Ribulose 5-phosphate. 6-Phospho-D-gluconate + NADP+ <=> D-Ribulose 5-phosphate + CO2 + NADPH + H+ (R01528, EC 1.1.1.44). Catalysed by 6-phosphogluconate dehydrogenase: pgd (122834525). Alternatively: 6-Phospho-D-gluconate + NAD+ <=> D-Ribulose 5-phosphate + CO2 + NADH + H+ (R10221, EC 1.1.1.343). Catalysed by 6-phosphogluconate dehydrogenase: pgd.
4. D-Ribulose 5-phosphate <=> D-Xylulose 5-phosphate (R01529, EC 5.1.3.1). Catalysed by ribulose-phosphate 3-epimerase: rpe (122840071).
5. From the product of step 3: D-Ribulose 5-phosphate <=> D-Ribose 5-phosphate. D-Ribose 5-phosphate <=> D-Ribulose 5-phosphate (R01056, EC 5.3.1.6). Catalysed by ribose 5-phosphate isomerase A: rpia (122846150).
6. D-Ribose 5-phosphate + D-Xylulose 5-phosphate <=> Sedoheptulose 7-phosphate + D-Glyceraldehyde 3-phosphate. Sedoheptulose 7-phosphate + D-Glyceraldehyde 3-phosphate <=> D-Ribose 5-phosphate + D-Xylulose 5-phosphate (R01641, EC 2.2.1.1). Catalysed by transketolase: 122827853, 122833391, 122833832, 122840122.
7. Sedoheptulose 7-phosphate + D-Glyceraldehyde 3-phosphate <=> D-Erythrose 4-phosphate + D-Fructose 6-phosphate (R08575, EC 2.2.1.2). Catalysed by transaldolase: taldo1 (122845980).
8. D-Erythrose 4-phosphate + D-Xylulose 5-phosphate <=> D-Fructose 6-phosphate + D-Glyceraldehyde 3-phosphate. D-Fructose 6-phosphate + D-Glyceraldehyde 3-phosphate <=> D-Erythrose 4-phosphate + D-Xylulose 5-phosphate (R01067, EC 2.2.1.1). Catalysed by transketolase: 122827853, 122833391, 122833832, 122840122.
9. D-Fructose 6-phosphate <=> alpha-D-Glucose 6-phosphate. alpha-D-Glucose 6-phosphate <=> D-Fructose 6-phosphate (R13199, EC 5.3.1.9). Catalysed by glucose-6-phosphate isomerase: gpib (122820146), gpia (122836201).
10. alpha-D-Glucose 6-phosphate <=> beta-D-Glucose 6-phosphate (R02739, EC 5.3.1.9). Catalysed by glucose-6-phosphate isomerase: gpib, gpia.

Reaction sequence 2 (genes listed for only part of it)
1. CO2 + D-Ribulose 1,5-bisphosphate <=> 3-Phospho-D-glycerate. Reaction R00024. No gene is listed for this step.
2. 3-Phospho-D-glycerate <=> 3-Phospho-D-glyceroyl phosphate. ATP + 3-Phospho-D-glycerate <=> ADP + 3-Phospho-D-glyceroyl phosphate (R01512, EC 2.7.2.3). Catalysed by phosphoglycerate kinase: pgk1 (122844765).
3. 3-Phospho-D-glyceroyl phosphate <=> D-Glyceraldehyde 3-phosphate. D-Glyceraldehyde 3-phosphate + Orthophosphate + NAD+ <=> 3-Phospho-D-glyceroyl phosphate + NADH + H+ (R01061, EC 1.2.1.12). Catalysed by glyceraldehyde 3-phosphate dehydrogenase (phosphorylating): gapdh (122831018), 122843132.
4. D-Glyceraldehyde 3-phosphate <=> Glycerone phosphate (R01015, EC 5.3.1.1). Catalysed by triosephosphate isomerase (TIM): tpi1b (122830992), 122843482.
5. D-Glyceraldehyde 3-phosphate + Glycerone phosphate <=> D-Fructose 1,6-bisphosphate. D-Fructose 1,6-bisphosphate <=> Glycerone phosphate + D-Glyceraldehyde 3-phosphate (R01068, EC 4.1.2.13). Catalysed by fructose-bisphosphate aldolase, class I: aldoab (122823574), aldoca (122833110), aldob (122837625), aldocb (122844399).
6. D-Fructose 1,6-bisphosphate <=> D-Fructose 6-phosphate. D-Fructose 1,6-bisphosphate + H2O <=> D-Fructose 6-phosphate + Orthophosphate (R00762, EC 3.1.3.11). Catalysed by fructose-1,6-bisphosphatase I: 122828483, fbp2 (122828491), fbp1b (122847251).
7. D-Fructose 6-phosphate + D-Glyceraldehyde 3-phosphate <=> D-Erythrose 4-phosphate + D-Xylulose 5-phosphate. Reaction R01067 (122827853, 122833391, 122833832, 122840122), as in step 8 of reaction sequence 1.
8. D-Erythrose 4-phosphate + Glycerone phosphate <=> Sedoheptulose 1,7-bisphosphate. Sedoheptulose 1,7-bisphosphate <=> Glycerone phosphate + D-Erythrose 4-phosphate (R01829, EC 4.1.2.13). Catalysed by fructose-bisphosphate aldolase, class I: aldoab, aldoca, aldob, aldocb.
9. From the product of step 7: D-Erythrose 4-phosphate + D-Fructose 6-phosphate <=> Sedoheptulose 7-phosphate + D-Glyceraldehyde 3-phosphate. Reaction R08575 (taldo1), as in step 7 of reaction sequence 1.
10. From the product of step 8: Sedoheptulose 1,7-bisphosphate <=> Sedoheptulose 7-phosphate. Reaction R01845. No gene is listed for this step.
11. Sedoheptulose 7-phosphate + D-Glyceraldehyde 3-phosphate <=> D-Ribose 5-phosphate + D-Xylulose 5-phosphate. Reaction R01641 (122827853, 122833391, 122833832, 122840122), as in step 6 of reaction sequence 1.
12. D-Ribose 5-phosphate <=> D-Ribulose 5-phosphate. Reaction R01056 (rpia), as in step 5 of reaction sequence 1.
13. From the product of step 11: D-Xylulose 5-phosphate <=> D-Ribulose 5-phosphate. Reaction R01529 (rpe), as in step 4 of reaction sequence 1.
14. D-Ribulose 5-phosphate <=> D-Ribulose 1,5-bisphosphate. Reaction R01523. No gene is listed for this step.

Further reactions
  Acetyl-CoA <=> Malonyl-CoA. ATP + Acetyl-CoA + HCO3- <=> ADP + Orthophosphate + Malonyl-CoA (R00742, EC 6.4.1.2). Catalysed by acetyl-CoA carboxylase / biotin carboxylase 2: acacb (122828188); acetyl-CoA carboxylase / biotin carboxylase 1: acaca (122844737).
  3-Hydroxypropionyl-CoA <=> Propenoyl-CoA. 3-Hydroxypropionyl-CoA <=> Propenoyl-CoA + H2O (R03045, EC 4.2.1.17). Catalysed by enoyl-CoA hydratase: echs1 (122842314); enoyl-CoA hydratase / 3-hydroxyacyl-CoA dehydrogenase / 3,2-trans-enoyl-CoA isomerase: ehhadh (122839879); enoyl-CoA hydratase / long-chain 3-hydroxyacyl-CoA dehydrogenase: hadhab (122845967).
  Propanoyl-CoA <=> (S)-Methylmalonyl-CoA. ATP + Propanoyl-CoA + HCO3- <=> ADP + Orthophosphate + (S)-Methylmalonyl-CoA (R01859, EC 6.4.1.3). Catalysed by propionyl-CoA carboxylase alpha subunit: pcca (122842161); propionyl-CoA carboxylase beta subunit: pccb (122846327).
  (S)-Methylmalonyl-CoA <=> (R)-Methylmalonyl-CoA. (R)-Methylmalonyl-CoA <=> (S)-Methylmalonyl-CoA (R02765, EC 5.1.99.1). Catalysed by methylmalonyl-CoA/ethylmalonyl-CoA epimerase: mcee (122822341).
  (R)-Methylmalonyl-CoA <=> Succinyl-CoA (R00833, EC 5.4.99.2). Catalysed by methylmalonyl-CoA mutase: mmut (122825237).
  Succinate <=> Fumarate. Quinone + Succinate <=> Hydroquinone + Fumarate (R02164, EC 1.3.5.1). Catalysed by succinate dehydrogenase (ubiquinone) flavoprotein subunit: sdha (122831522); succinate dehydrogenase (ubiquinone) iron-sulfur subunit: sdhb (122834598), 122835847; succinate dehydrogenase (ubiquinone) cytochrome b560 subunit: sdhc (122841487); succinate dehydrogenase (ubiquinone) membrane anchor subunit: sdhdb (122833312).
  Fumarate <=> (S)-Malate. (S)-Malate <=> Fumarate + H2O (R01082, EC 4.2.1.2). Catalysed by fumarate hydratase, class II: fh (122838953).
  Crotonoyl-CoA <=> (S)-3-Hydroxybutanoyl-CoA. (S)-3-Hydroxybutanoyl-CoA <=> Crotonoyl-CoA + H2O (R03026, EC 4.2.1.17). Catalysed by enoyl-CoA hydratase: echs1; enoyl-CoA hydratase / 3-hydroxyacyl-CoA dehydrogenase / 3,2-trans-enoyl-CoA isomerase: ehhadh; enoyl-CoA hydratase / long-chain 3-hydroxyacyl-CoA dehydrogenase: hadhab.
  (S)-3-Hydroxybutanoyl-CoA <=> Acetoacetyl-CoA. (S)-3-Hydroxybutanoyl-CoA + NAD+ <=> Acetoacetyl-CoA + NADH + H+ (R01975, EC 1.1.1.35). Catalysed by 3-hydroxyacyl-CoA dehydrogenase: hadh (122829089); enoyl-CoA hydratase / 3-hydroxyacyl-CoA dehydrogenase / 3,2-trans-enoyl-CoA isomerase: ehhadh.
  Acetoacetyl-CoA <=> Acetyl-CoA. 2 Acetyl-CoA <=> CoA + Acetoacetyl-CoA (R00238, EC 2.3.1.9). Catalysed by acetyl-CoA C-acetyltransferase: acat2 (122825812), acat1 (122844604).
  Pyruvate <=> Oxaloacetate. ATP + Pyruvate + HCO3- <=> ADP + Orthophosphate + Oxaloacetate (R00344, EC 6.4.1.1). Catalysed by pyruvate carboxylase: pcxb (122820689).
  Oxaloacetate <=> (S)-Malate. (S)-Malate + NAD+ <=> Oxaloacetate + NADH + H+ (R00342, EC 1.1.1.37). Catalysed by malate dehydrogenase: 122830265, mdh1ab (122842501); malate dehydrogenase: mdh2 (122831584).
  2-Oxoglutarate <=> Isocitrate. Isocitrate + NADP+ <=> 2-Oxoglutarate + CO2 + NADPH + H+ (R00267, EC 1.1.1.42). Catalysed by isocitrate dehydrogenase: idh2 (122835749), idh1 (122839521), 122842254.
  Isocitrate <=> cis-Aconitate. Isocitrate <=> cis-Aconitate + H2O (R01900, EC 4.2.1.3). Catalysed by aconitate hydratase: aco1 (122820024), 122822184, aco2 (122823179).
  cis-Aconitate <=> Citrate. Citrate <=> cis-Aconitate + H2O (R01325, EC 4.2.1.3). Catalysed by aconitate hydratase: aco1, 122822184, aco2.
  Citrate <=> Acetyl-CoA. ATP + Citrate + CoA <=> ADP + Orthophosphate + Acetyl-CoA + Oxaloacetate (R00352, EC 2.3.3.8). Catalysed by ATP citrate (pro-S)-lyase: aclya (122821438), aclyb (122822929).
  (2S)-Ethylmalonyl-CoA <=> (2R)-Ethylmalonyl-CoA (R09979, EC 5.1.99.1). Catalysed by methylmalonyl-CoA/ethylmalonyl-CoA epimerase: mcee.
  Oxaloacetate + Acetyl-CoA <=> Citrate. Citrate + CoA <=> Acetyl-CoA + H2O + Oxaloacetate (R00351, EC 2.3.3.1). Catalysed by citrate synthase: cs (122838244).
  Isocitrate <=> Oxalosuccinate. Isocitrate + NADP+ <=> Oxalosuccinate + NADPH + H+ (R01899, EC 1.1.1.42). Catalysed by isocitrate dehydrogenase: idh2, idh1, 122842254.
  Oxalosuccinate <=> 2-Oxoglutarate. Oxalosuccinate <=> 2-Oxoglutarate + CO2 (R00268, EC 1.1.1.42). Catalysed by isocitrate dehydrogenase: idh2, idh1, 122842254.
  2-Oxoglutarate <=> L-Glutamate. L-Glutamate + NADP+ + H2O <=> 2-Oxoglutarate + Ammonia + NADPH + H+ (R00248, EC 1.4.1.3). Catalysed by glutamate dehydrogenase (NAD(P)+): glud1b (122823260), 122842799.
  Glutaryl-CoA <=> Crotonoyl-CoA. Glutaryl-CoA + Electron-transferring flavoprotein <=> Crotonoyl-CoA + Reduced electron-transferring flavoprotein + CO2 (R02488, EC 1.3.8.6). Catalysed by glutaryl-CoA dehydrogenase: 122822059, 122829232.
  L-2-Aminoadipate <=> 2-Oxoadipate. L-2-Aminoadipate + 2-Oxoglutarate <=> 2-Oxoadipate + L-Glutamate (R01939, EC 2.6.1.39). Catalysed by kynurenine/2-aminoadipate aminotransferase: aadat (122820150).
  Glycine <=> L-Serine. 5,10-Methylenetetrahydrofolate + Glycine + H2O <=> Tetrahydrofolate + L-Serine (R00945, EC 2.1.2.1). Catalysed by glycine hydroxymethyltransferase: shmt1 (122822205), shmt2 (122833625), 122839960.
  L-Serine <=> Hydroxypyruvate. L-Serine + Glyoxylate <=> Hydroxypyruvate + Glycine (R00588, EC 2.6.1.45). Catalysed by alanine-glyoxylate transaminase / serine-glyoxylate transaminase / serine-pyruvate transaminase: agxta (122838181), agxtb (122841036).
  Hydroxypyruvate <=> D-Glycerate. D-Glycerate + NAD+ <=> Hydroxypyruvate + NADH + H+ (R01388, EC 1.1.1.81). Catalysed by glyoxylate/hydroxypyruvate reductase: grhprb (122830202), grhpra (122837636).
  D-Glycerate <=> 2-Phospho-D-glycerate. D-Glycerate + ATP <=> 2-Phospho-D-glycerate + ADP (R08572, EC 2.7.1.165). Catalysed by glycerate 2-kinase: glyctk (122834283).
  2-Phospho-D-glycerate <=> Phosphoenolpyruvate. 2-Phospho-D-glycerate <=> Phosphoenolpyruvate + H2O (R00658, EC 4.2.1.11). Catalysed by enolase 1/2/3: eno3 (122820897), 122830995, eno1b (122833747), eno1a (122834225), 122843910.
  5-Carboxy-2-pentenoyl-CoA <=> (3S)-3-Hydroxyadipyl-CoA. 5-Carboxy-2-pentenoyl-CoA + H2O <=> (3S)-3-Hydroxyadipyl-CoA (R06942, EC 4.2.1.17). Catalysed by enoyl-CoA hydratase: echs1; enoyl-CoA hydratase / 3-hydroxyacyl-CoA dehydrogenase / 3,2-trans-enoyl-CoA isomerase: ehhadh; enoyl-CoA hydratase / long-chain 3-hydroxyacyl-CoA dehydrogenase: hadhab.
  (3S)-3-Hydroxyadipyl-CoA <=> 3-Oxoadipyl-CoA. (3S)-3-Hydroxyadipyl-CoA + NAD+ <=> 3-Oxoadipyl-CoA + NADH + H+ (R06941, EC 1.1.1.35). Catalysed by 3-hydroxyacyl-CoA dehydrogenase: hadh; enoyl-CoA hydratase / 3-hydroxyacyl-CoA dehydrogenase / 3,2-trans-enoyl-CoA isomerase: ehhadh.
  Oxaloacetate <=> L-Aspartate. L-Aspartate + 2-Oxoglutarate <=> Oxaloacetate + L-Glutamate (R00355, EC 2.6.1.1). Catalysed by aspartate aminotransferase, cytoplasmic: 122830292, got1 (122842394); aspartate aminotransferase, mitochondrial: got2b (122843286).
  Pyruvate <=> L-Alanine. L-Alanine + 2-Oxoglutarate <=> Pyruvate + L-Glutamate (R00258, EC 2.6.1.2). Catalysed by alanine transaminase: si:ch211-217a12.1 (122823916), 122838253, 122838254, 122838255, gpt (122841054), 122841253.
  Acetate <=> Acetyl-CoA. ATP + Acetate + CoA <=> AMP + Diphosphate + Acetyl-CoA (R00235, EC 6.2.1.1). Catalysed by acetyl-CoA synthetase: acss1 (122825184), acss2 (122830410), acss2l (122840875).
  Formate + Tetrahydrofolate <=> 10-Formyltetrahydrofolate. Tetrahydrofolate + Formate + ATP <=> ADP + Orthophosphate + 10-Formyltetrahydrofolate (R00943, EC 6.3.4.3). Catalysed by methylenetetrahydrofolate dehydrogenase (NADP+) / methenyltetrahydrofolate cyclohydrolase / formyltetrahydrofolate synthetase: mthfd1b (122846493).
  10-Formyltetrahydrofolate <=> 5,10-Methenyltetrahydrofolate. 5,10-Methenyltetrahydrofolate + H2O <=> 10-Formyltetrahydrofolate + H+ (R01655, EC 3.5.4.9). Catalysed by methylenetetrahydrofolate dehydrogenase (NADP+) / methenyltetrahydrofolate cyclohydrolase / formyltetrahydrofolate synthetase: mthfd1b.
  5,10-Methenyltetrahydrofolate <=> 5,10-Methylenetetrahydrofolate. 5,10-Methylenetetrahydrofolate + NADP+ <=> 5,10-Methenyltetrahydrofolate + NADPH (R01220, EC 1.5.1.5). Catalysed by methylenetetrahydrofolate dehydrogenase (NADP+) / methenyltetrahydrofolate cyclohydrolase / formyltetrahydrofolate synthetase: mthfd1b.
  (2R)-3-Sulfolactate <=> 3-Sulfopyruvate. (2R)-3-Sulfolactate + NAD+ <=> 3-Sulfopyruvate + NADH + H+ (R07136, EC 1.1.1.37). Catalysed by malate dehydrogenase: 122830265, mdh1ab; malate dehydrogenase: mdh2.
  3-Oxopropanoate <=> Acetyl-CoA. 3-Oxopropanoate + CoA + NAD+ <=> Acetyl-CoA + CO2 + NADH + H+ (R00705, EC 1.2.1.18, 1.2.1.27). Catalysed by malonate-semialdehyde dehydrogenase (acetylating) / methylmalonate-semialdehyde dehydrogenase: 122824986, aldh6a1 (122846386).
  3-Oxopropanoate <=> Acetyl-CoA. 3-Oxopropanoate + CoA + NADP+ <=> Acetyl-CoA + CO2 + NADPH + H+ (R00706, EC 1.2.1.18). Catalysed by malonate-semialdehyde dehydrogenase (acetylating) / methylmalonate-semialdehyde dehydrogenase: 122824986, aldh6a1.
  Glycerone <=> Glycerone phosphate. ATP + Glycerone <=> ADP + Glycerone phosphate (R01011, EC 2.7.1.29). Catalysed by triose/dihydroxyacetone kinase / FAD-AMP lyase (cyclizing): tkfc (122820269).
  D-Fructose 6-phosphate <=> D-Fructose 1,6-bisphosphate. ATP + D-Fructose 6-phosphate <=> ADP + D-Fructose 1,6-bisphosphate (R00756, EC 2.7.1.11). Catalysed by 6-phosphofructokinase 1: pfkpa (122824319), pfkmb (122834266), pfkma (122837412), pfkla (122839302), 122841635.
  (S)-Malate <=> Pyruvate + CO2. (S)-Malate + NADP+ <=> Pyruvate + CO2 + NADPH + H+ (R00216, EC 1.1.1.40). Catalysed by malate dehydrogenase (oxaloacetate-decarboxylating)(NADP+): me1 (122831744), me3 (122839381).
  Sulfate <=> Adenylyl sulfate. ATP + Sulfate <=> Diphosphate + Adenylyl sulfate (R00529, EC 2.7.7.4). Catalysed by 3'-phosphoadenosine 5'-phosphosulfate synthase: papss1 (122829085), 122842975.
  Adenylyl sulfate <=> 3'-Phosphoadenylyl sulfate. ATP + Adenylyl sulfate <=> ADP + 3'-Phosphoadenylyl sulfate (R00509, EC 2.7.1.25). Catalysed by 3'-phosphoadenosine 5'-phosphosulfate synthase: papss1, 122842975.
  Acetaldehyde <=> Acetate. Acetaldehyde + NAD+ + H2O <=> Acetate + NADH + H+ (R00710, EC 1.2.1.3). Catalysed by aldehyde dehydrogenase (NAD+): aldh16a1 (122821381), 122830675, 122833113, aldh3a2b (122844550); aldehyde dehydrogenase family 9 member A1: aldh9a1a.1 (122838345), aldh9a1b (122841585); aldehyde dehydrogenase family 7 member A1: aldh7a1 (122838667).
  Acetaldehyde <=> Acetate. Acetaldehyde + NADP+ + H2O <=> Acetate + NADPH + H+ (R00711, EC 1.2.1.5). Catalysed by aldehyde dehydrogenase (NAD(P)+): aldh3b1 (122821295), aldh3b4 (122828176).
  Ethylene oxide <=> Ethylene glycol. Ethylene oxide + H2O <=> Ethylene glycol (R05842, EC 3.3.2.10). Catalysed by soluble epoxide hydrolase / lipid-phosphate phosphatase: ephx2 (122826945).
  Glycolate <=> Glyoxylate. Glycolate + NADP+ <=> Glyoxylate + NADPH + H+ (R00465, EC 1.1.1.79). Catalysed by glyoxylate/hydroxypyruvate reductase: grhprb, grhpra.
  Glycolate <=> Glyoxylate. Glycolate + Oxygen <=> Glyoxylate + Hydrogen peroxide (R00475, EC 1.1.3.15). Catalysed by (S)-2-hydroxy-acid oxidase: hao1 (122821326), hao2 (122839773).
  Succinate <=> Succinyl-CoA. ITP + Succinate + CoA <=> IDP + Orthophosphate + Succinyl-CoA (R00727, EC 6.2.1.4). Catalysed by succinyl-CoA synthetase alpha subunit: suclg1 (122829487); succinyl-CoA synthetase beta subunit: suclg2 (122834359), sucla2 (122839823).
  Fumarate + Acetoacetate <=> 4-Fumarylacetoacetate. Acetoacetate + Fumarate <=> 4-Fumarylacetoacetate + H2O (R01364, EC 3.7.1.2). Catalysed by fumarylacetoacetase: fah (122842224).
  Pyruvate <=> Phosphoenolpyruvate. ATP + Pyruvate <=> ADP + Phosphoenolpyruvate (R00200, EC 2.7.1.40). Catalysed by pyruvate kinase: pkma (122819702), pklr (122830568), pkmb (122836015).
  Pyruvate <=> Acetyl-CoA. Pyruvate + CoA + NAD+ <=> Acetyl-CoA + CO2 + NADH + H+ (R00209, EC 1.2.1.104). Catalysed by pyruvate dehydrogenase E1 component subunit alpha: 122824441, pdha1a (122844467); pyruvate dehydrogenase E1 component subunit beta: pdhb (122833830); dihydrolipoyl dehydrogenase: dldh (122836063); pyruvate dehydrogenase E2 component (dihydrolipoyllysine-residue acetyltransferase): dlat (122844430).
  Succinate semialdehyde <=> Succinate. Succinate semialdehyde + NAD+ + H2O <=> Succinate + NADH + H+ (R00713, EC 1.2.1.24). Catalysed by succinate-semialdehyde dehydrogenase: aldh5a1 (122831720).
  Oxaloacetate <=> Phosphoenolpyruvate. GTP + Oxaloacetate <=> GDP + Phosphoenolpyruvate + CO2 (R00431, EC 4.1.1.32). Catalysed by phosphoenolpyruvate carboxykinase (GTP): pck2 (122824034), pck1 (122833387).
  Oxaloacetate <=> Phosphoenolpyruvate. ITP + Oxaloacetate <=> IDP + Phosphoenolpyruvate + CO2 (R00726, EC 4.1.1.32). Catalysed by phosphoenolpyruvate carboxykinase (GTP): pck2, pck1.
  L-Glutamate <=> 2-Oxoglutarate. L-Glutamate + NAD+ + H2O <=> 2-Oxoglutarate + Ammonia + NADH + H+ (R00243, EC 1.4.1.3). Catalysed by glutamate dehydrogenase (NAD(P)+): glud1b, 122842799.

This pathway is Microbial metabolism in diverse environments - Gambusia affinis (western mosquitofish).
KEGG pathway gaf01120
Class: Pathway map
